Ubiquinone and other terpenoid-quinone biosynthesis in Companilactobacillus versmoldensis DSM 14857 = KCTC 3814
Subsystem of Lactobacillus versmoldensis DSM 14857 = KCTC 3814 (Tjmoutinho/Lactobacillus), a genome-scale metabolic model of Companilactobacillus versmoldensis DSM 14857 = KCTC 3814. It holds 12 reactions and 11 genes.
The model file names no subsystems; reactions are grouped by the subsystem or pathway that their identifiers have in BiGG, VMH, KEGG or MetaCyc, so a group may be only a fragment of its pathway.

reaction | equation | compartment | EC | gene rule | PMID
rxn00527_c: L-Tyrosine:2-oxoglutarate aminotransferase | 2-Oxoglutarate + L-Tyrosine <-> L-Glutamate + p-hydroxyphenylpyruvate | cytosol | 2.6.1.1, 2.6.1.5, 2.6.1.57 | (1423815_._3_._peg_._1831 or 1423815_._3_._peg_._394 or 1423815_._3_._peg_._395 or 1423815_._3_._peg_._396 or 1423815_._3_._peg_._793) or 1423815_._3_._peg_._471 | -
rxn11702_c: 2-succinyl-5-enolpyruvyl-6-hydroxy-3-cyclohexene-1-carboxylate synthase | 2-Oxoglutarate + H+ + Isochorismate -> CO2 + 2-Succinyl-5-enolpyruvyl-6-hydroxy-3-cyclohexene-1-carboxylate | cytosol | 2.2.1.9 | 1423815_._3_._peg_._1408 | -
rxn11703_c: 2-succinyl-6-hydroxy-2,4-cyclohexadiene-1-carboxylate synthase | 2-Succinyl-5-enolpyruvyl-6-hydroxy-3-cyclohexene-1-carboxylate -> Pyruvate + SHCHC | cytosol | 4.2.99.20 | 1423815_._3_._peg_._1407 | -
rxn02832_c: (1R,6R)-6-hydroxy-2-succinylcyclohexa-2,4-diene-1-carboxylate hydrolyase (2-succinylbenzoate-forming) | SHCHC -> H2O + Succinylbenzoate | cytosol | 4.2.1.113 | 1423815_._3_._peg_._59 | -
rxn02831_c: O-Succinylbenzoate:CoA ligase (AMP-forming) | ATP + CoA + Succinylbenzoate -> PPi + AMP + H+ + Succinylbenzoyl-CoA | cytosol | 6.2.1.26 | 1423815_._3_._peg_._2195 | -
rxn05024_c: 4-(2-carboxyphenyl)-4-oxobutanoyl-CoA dehydratase (cyclizing) | H+ + Succinylbenzoyl-CoA -> H2O + 1,4-Dihydroxy-2-naphthoyl-CoA | cytosol | 4.1.3.36 | 1423815_._3_._peg_._2194 | -
rxn03397_c | S-Adenosyl-L-methionine + 2-Octaprenyl-6-methoxy-1,4-benzoquinone -> S-Adenosyl-homocysteine + H+ + 2-Octaprenyl-3-methyl-6-methoxy-1,4-benzoquinone | cytosol | 2.1.1.201 | - | -
rxn04139_c: 2-Octaprenyl-3-methyl-6-methoxy-1,4-benzoquinone ,NADPH2:oxygen oxidoreductase | NADPH + O2 + H+ + 2-Octaprenyl-3-methyl-6-methoxy-1,4-benzoquinone -> H2O + NADP + 2-Octaprenyl-3-methyl-5-hydroxy-6-methoxy-1,4-benzoquinone | cytosol | 1.14.13.- | - | -
rxn11946_c: 3-demethylubiquinone-9 3-o-methyltransferase | S-Adenosyl-L-methionine + 2-Octaprenyl-3-methyl-5-hydroxy-6-methoxy-1,4-benzoquinone -> S-Adenosyl-homocysteine + H+ + Ubiquinone-8 | cytosol | 2.1.1.64 | - | -
rxn03893_c: all-trans-octaprenyl-diphosphate:4-hydroxybenzoate 3-octaprenyltransferase | 4-Hydroxybenzoate + Farnesylfarnesylgeraniol -> PPi + H+ + 3-Octaprenyl-4-hydroxybenzoate | cytosol | 2.5.1.-, 2.5.1.39 | - | -
rxn03393_c: 3-octaprenyl-4-hydroxybenzoate carboxy-lyase | H+ + 3-Octaprenyl-4-hydroxybenzoate -> CO2 + 2-Octaprenylphenol | cytosol | 4.1.1.- | - | -
rxn03395_c: S-adenosyl-L-methionine:3-(all-trans-octaprenyl)benzene-1,2-diol 2-O-methyltransferase | S-Adenosyl-L-methionine + 2-Octaprenyl-6-hydroxyphenol -> S-Adenosyl-homocysteine + H+ + 2-Octaprenyl-6-methoxyphenol | cytosol | 2.1.1.222 | - | -